One subsystem of Morganella_morganii_subsp_morganii_KT (TobyL98/RP2_gutFBA), a genome-scale metabolic model of Morganella morganii: 11 reactions and 20 genes.

reaction | equation | compartment | EC | gene rule | PMID
alanine racemase | L-alanine <-> D-alanine | cytosol | 5.1.1.1 | 1124991.3.peg.3101 or 1124991.3.peg.675 | -
D-alanine--D-alanine ligase (EC 6.3.2.4) | ATP + 2 D-alanine -> H+ + phosphate + ADP + D-Alanyl-D-alanine | cytosol | - | unknown gene | -
D-Amino acid dehydrogenase | H2O + D-alanine + FAD -> Ammonium + pyruvate + FADH2 | cytosol | 1.4.99.1 | g.24411.CDS.374 | -
N-Acetyl-L-aspartate amidohydrolase | H2O + N-acetyl-L-aspartate(2-) -> acetate + L-aspartate(1-) | cytosol | 3.5.1.14, 3.5.1.15 | g.24411.CDS.500 | -
argininosuccinate synthase, reversible | ATP + L-aspartate(1-) + L-citrulline <-> H+ + AMP + Diphosphate + N(omega)-(L-Arginino)succinate | cytosol | - | 1124991.3.peg.1621 | -
argininosuccinate lyase | N(omega)-(L-Arginino)succinate <-> Fumarate + L-argininium(1+) | cytosol | 4.3.2.1 | 1124991.3.peg.1620 | -
asparagine synthetase | Ammonium + ATP + L-aspartate(1-) -> H+ + AMP + Diphosphate + L-asparagine | cytosol | 6.3.1.1, 6.3.5.4 | 1124991.3.peg.1759 | -
L Aspartate ammonia ligase ADP forming | Ammonium + ATP + L-aspartate(1-) <-> H+ + phosphate + ADP + L-asparagine | cytosol | - | g.24411.CDS.2866 | -
L-Asparagine amidohydrolase Alanine and aspartate metabolism / Cyanoamino acid metabolism / Nitrogen metabolism EC:3.5.1.1 EC:3.5.1.38 | H2O + L-asparagine -> Ammonium + L-aspartate(1-) | cytosol | - | 1124991.3.peg.1181 or 1124991.3.peg.685 | -
L-aspartase | L-aspartate(1-) -> Ammonium + Fumarate | cytosol | 4.3.1.1 | 1124991.3.peg.1630 or 1124991.3.peg.2073 or 1124991.3.peg.3118 | -
aspartate transaminase | 2-Oxoglutarate + L-aspartate(1-) <-> L-glutamate(1-) + Oxaloacetate | cytosol | 2.6.1.1 | 1124991.3.peg.193 or 1124991.3.peg.2291 or 1124991.3.peg.2489 or 1124991.3.peg.2616 or 1124991.3.peg.2684 or 1124991.3.peg.448 or 1124991.3.peg.958 | -

Subsystem: Alanine and aspartate metabolism